# Cardiolipin Biosynthesis CL(a-13:0/a-15:0/i-24:0/a-13:0)[rac] (SMP0361052)

Organism: Homo sapiens
Category: Metabolite Pathway / Metabolic

## Reactions among these elements
1. Dihydroxyacetone phosphate + NADH => Glycerol 3-phosphate + NAD; catalysed by Glycerol-3-phosphate dehydrogenase [NAD(+)], cytoplasmic (GPD1)
2. Anteisotridecanoyl-CoA + Glycerol 3-phosphate => Coenzyme A + LysoPA(a-13:0/0:0); catalysed by Glycerol-3-phosphate acyltransferase (GPAM)
3. LysoPA(a-13:0/0:0) + Anteisopentadecanoyl-CoA => PA(a-13:0/a-15:0) + Coenzyme A; catalysed by 1-Acyl-sn-glycerol-3-phosphate acyltransferase epsilon (AGPAT5)
4. Cytidine triphosphate + PA(a-13:0/a-15:0) => Pyrophosphate + CDP-DG(a-13:0/a-15:0); catalysed by Phosphatidate cytidylyltransferase 2 (CDS2)
5. CDP-DG(a-13:0/a-15:0) + Glycerol 3-phosphate => PGP(a-13:0/a-15:0) + Cytidine monophosphate; catalysed by CDP-diacylglycerol--glycerol-3-phosphate 3-phosphatidyltransferase, mitochondrial (PGS1)

## Proteins
Glycerol-3-phosphate dehydrogenase [NAD(+)], cytoplasmic (GPD1, P21695); 1-Acyl-sn-glycerol-3-phosphate acyltransferase epsilon (AGPAT5, Q9NUQ2); Phosphatidate cytidylyltransferase 2 (CDS2, O95674); CDP-diacylglycerol--glycerol-3-phosphate 3-phosphatidyltransferase, mitochondrial (PGS1, Q32NB8); Phosphatidylglycerophosphatase and protein-tyrosine phosphatase 1 (PTPMT1, Q8WUK0); Cardiolipin synthase (CRLS1, Q9UJA2); Glycerol-3-phosphate acyltransferase

## Genes in the diagram
GPAM

## Metabolites
Anteisopentadecanoyl-CoA; Anteisotridecanoyl-CoA; CDP-DG(a-13:0/a-15:0); CDP-DG(i-24:0/a-13:0); Coenzyme A; Cytidine monophosphate; Cytidine triphosphate; Dihydroxyacetone phosphate; Glycerol 3-phosphate; Hydrogen Ion; LysoPA(a-13:0/0:0); NAD; NADH; PA(a-13:0/a-15:0); PG(16:0/16:0); PGP(a-13:0/a-15:0); Phosphate; Pyrophosphate; Water

## Description
Cardiolipin (CL) is an important component of the inner mitochondrial membrane where it constitutes about 20% of the total lipid composition. It is essential for the optimal function of numerous enzymes that are involved in mitochondrial energy metabolism (Wikipedia). Cardiolipin biosynthesis occurs mainly in the mitochondria, but there also exists an alternative synthesis route for CDP-diacylglycerol that takes place in the endoplasmic reticulum. This second route may supplement this pathway. All membrane-localized enzymes are coloured dark green in the image. First, dihydroxyacetone phosphate (or glycerone phosphate) from glycolysis is used by the cytosolic enzyme glycerol-3-phosphate dehydrogenase [NAD(+)] to synthesize sn-glycerol 3-phosphate. Second, the mitochondrial outer membrane enzyme glycerol-3-phosphate acyltransferase esterifies an acyl-group to the sn-1 position of sn-glycerol 3-phosphate to form 1-acyl-sn-glycerol 3-phosphate (lysophosphatidic acid or LPA). Third, the enzyme 1-acyl-sn-glycerol-3-phosphate acyltransferase converts LPA into phosphatidic acid (PA or 1,2-diacyl-sn-glycerol 3-phosphate) by esterifying an acyl-group to the sn-2 position of the glycerol backbone. PA is then transferred to the inner mitochondrial membrane to continue cardiolipin synthesis. Fourth, magnesium-dependent phosphatidate cytidylyltransferase catalyzes the conversion of PA into CDP-diacylglycerol. Fifth, CDP-diacylglycerol--glycerol-3-phosphate 3-phosphatidyltransferase synthesizes phosphatidylglycerophosphate (PGP). Sixth, phosphatidylglycerophosphatase and protein-tyrosine phosphatase dephosphorylates PGP to form phosphatidylglycerol (PG). Last, cardiolipin synthase catalyzes the synthesis of cardiolipin by transferring a phosphatidyl group from a second CDP-diacylglycerol to PG. It requires a divalent metal cation cofactor.

## References
PMID 16678169, PMID 21173190, PMID 22409430, PMID 18238778, PMID 16460752, PMID 24549054, PMID 7772607, PMID 14702039, PMID 17974005